Pentose phosphate pathway in Pediococcus claussenii ATCC BAA-344
Subsystem of KBase model GCF_000237995.1, a genome-scale metabolic model of Pediococcus claussenii ATCC BAA-344. It holds 11 reactions and 13 genes.
The model file names no subsystems; reactions are grouped by the subsystem or pathway that their identifiers have in BiGG, VMH, KEGG or MetaCyc, so a group may be only a fragment of its pathway.

1. ATP:D-ribose 5-phosphotransferase, EC 2.7.1.15
   ATP + D-Ribose ⇌ ADP + H+ + ribose-5-phosphate  (cytosol)
   Genes: PECL_RS03570 and PECL_RS06940

2. D-ribose-5-phosphate aldose-ketose-isomerase, EC 5.3.1.6
   ribose-5-phosphate ⇌ D-Ribulose5-phosphate  (cytosol)
   Genes: PECL_RS01750

3. D-Ribulose-5-phosphate 3-epimerase, EC 5.1.3.1
   D-Ribulose5-phosphate ⇌ D-Xylulose5-phosphate  (cytosol)
   Genes: PECL_RS05025

4. D-Xylulose 5-phosphate D-glyceraldehyde-3-phosphate-lyase (adding phosphate; acetyl-phosphate-forming), EC 4.1.2.22, 4.1.2.9
   Phosphate + D-Xylulose5-phosphate → H2O + Glyceraldehyde3-phosphate + Acetylphosphate  (cytosol)
   Genes: PECL_RS07175

5. ATP:D-ribose-5-phosphate diphosphotransferase, EC 2.7.6.1
   ATP + ribose-5-phosphate ⇌ AMP + H+ + PRPP  (cytosol)
   Genes: PECL_RS03935 and PECL_RS00780

6. ATP:2-dehydro-3-deoxy-D-gluconate 6-phosphotransferase, EC 2.7.1.178, 2.7.1.45
   ATP + 2-keto-3-deoxygluconate ⇌ ADP + H+ + 2-Keto-3-deoxy-6-phosphogluconate  (cytosol)
   Genes: PECL_RS08370

7. Deoxyribokinase, EC 2.7.1.15
   ADP + H+ + deoxyribose-5-phosphate ⇌ ATP + Thyminose  (cytosol)
   Genes: PECL_RS03570 and PECL_RS06940

8. ATP:D-Gluconate 6-phosphotransferase, EC 2.7.1.12
   ATP + GLCN ⇌ ADP + H+ + 6-Phospho-D-gluconate  (cytosol)
   Genes: PECL_RS02660

9. 6-Phospho-D-gluconate:NADP+ 2-oxidoreductase (decarboxylating), EC 1.1.1.351, 1.1.1.44
   NADP + 6-Phospho-D-gluconate → NADPH + CO2 + D-Ribulose5-phosphate  (cytosol)
   Genes: PECL_RS05365 and PECL_RS02665

10. beta-D-Glucose-6-phosphate:NADP+ 1-oxoreductase, EC 1.1.1.49
   NADP + beta-D-Glucose 6-phosphate ⇌ NADPH + H+ + 6-phospho-D-glucono-1-5-lactone  (cytosol)
   Genes: PECL_RS03440

11. 6-Phospho-D-glucono-1,5-lactone lactonohydrolase, EC 3.1.1.31
   H2O + 6-phospho-D-glucono-1-5-lactone → H+ + 6-Phospho-D-gluconate  (cytosol)
   Genes: PECL_RS03790